Purine Conversions in an organism or community that the file does not name
Subsystem of iMR539_curated (GabYvonDurocher/etcGEMs), a genome-scale metabolic model of an organism or community that the file does not name. It holds 19 reactions and 8 genes.

1. ATP:inosine 5'-phosphotransferase, EC 2.7.1.73
   ATP + Inosine <-> ADP + IMP  (cytosol)
   Genes: MMP0418

2. IMP:NAD+ oxidoreductase, EC 1.1.1.205
   H2O + NAD + IMP <-> H+ + NADH + XMP  (cytosol)
   Genes: MMP0133

3. Xanthosine-5'-phosphate:L-glutamine amido-ligase (AMP-forming), EC 6.3.5.2
   H2O + ATP + L-Glutamine + XMP -> H+ + PPi + L-Glutamate + AMP + GMP  (cytosol)
   Genes: MMP0894 and MMP1445

4. ATP:inosine 5'-phosphotransferase, EC 2.7.1.73
   ATP + Guanosine <-> ADP + GMP  (cytosol)
   Genes: MMP0418

5. guanylate kinase (GMP:dATP), EC 2.7.4.8
   dATP + GMP -> dADP + GDP  (cytosol)

6. ATP:nucleoside-diphosphate phosphatransferase, EC 2.7.4.6
   ATP + dADP <-> ADP + dATP  (cytosol)
   Genes: MMP0283

7. IMP:L-aspartate ligase (GDP-forming), EC 6.3.4.4
   L-Aspartate + GTP + IMP -> 2 H+ + Phosphate + Adenylosuccinate + GDP  (cytosol)
   Genes: MMP1432

8. ATP:nucleoside-diphosphate phosphatransferase, EC 2.7.4.6
   ATP + dUDP <-> ADP + dUTP  (cytosol)
   Genes: MMP0283

9. ATP:nucleoside-diphosphate phosphatransferase, EC 2.7.4.6
   ATP + UDP <-> ADP + UTP  (cytosol)
   Genes: MMP0283

10. ATP:nucleoside-diphosphate phosphatransferase, EC 2.7.4.6
   ATP + CDP <-> ADP + CTP  (cytosol)
   Genes: MMP0283

11. ATP:nucleoside-diphosphate phosphatransferase, EC 2.7.4.6
   ATP + dCDP <-> ADP + dCTP  (cytosol)
   Genes: MMP0283

12. ATP:nucleoside-diphosphate phosphatransferase, EC 2.7.4.6
   ATP + IDP <-> ADP + ITP  (cytosol)
   Genes: MMP0283

13. AMP:pyrophosphate phosphoribosyltransferase, EC 2.4.2.7, 2.4.2.8
   Adenine + PRPP -> PPi + AMP  (cytosol)
   Genes: MMP0660

14. ATP:nucleoside-diphosphate phosphatransferase, EC 2.7.4.6
   ATP + dTDP <-> ADP + TTP  (cytosol)
   Genes: MMP0283

15. ATP:nucleoside-diphosphate phosphatransferase, EC 2.7.4.6
   ATP + dGDP <-> ADP + dGTP  (cytosol)
   Genes: MMP0283

16. ATP:nucleoside-diphosphate phosphatransferase, EC 2.7.4.6
   ATP + GDP <-> ADP + GTP  (cytosol)
   Genes: MMP0283

17. adenylate kinase (Inorganic triphosphate), EC 2.7.4.3
   H+ + AMP + Triphosphate -> ADP + PPi  (cytosol)

18. ATP:adenosine 5'-phosphotransferase, EC 2.7.1.20, 2.7.1.74
   ATP + Adenosine -> ADP + AMP  (cytosol)
   Genes: MMP0418

19. ATP:AMP phosphotransferase, EC 2.7.4.3
   ATP + AMP -> 2 ADP  (cytosol)
   Genes: MMP1031